One subsystem of Path2Models BMID000000140642, a genome-scale metabolic model of Rothia dentocariosa (strain ATCC 17931 / CDC X599 / XDIA): 12 reactions and 11 genes.
The model assigns no subsystems; reactions are grouped by the KEGG pathway of their KEGG reaction, so a group may be only a fragment of its pathway. Arrows are two-way because the pipeline did not curate directions.

reaction | equation | compartment | EC | gene rule | PMID
Succinate-semialdehyde:NADP+ oxidoreductase | 2 H(+) + succinate(2-) + NADPH <-> 4-oxobutanoate + H2O + NADP(+) | intracellular | 1.2.1.16, 1.2.1.79 | HMPREF0733_RS09275 or MetaCyc_GHPW_1992_MONOMER | -
Succinate-semialdehyde:NAD+ oxidoreductase | 2 H(+) + NADH(2-) + succinate(2-) <-> 4-oxobutanoate + H2O + NAD(+) | intracellular | 1.2.1.16, 1.2.1.24 | HMPREF0733_RS09275 | -
3,4-dihydroxyphenylethyleneglycol:NAD+ oxidoreductase | 3,4-dihydroxyphenylethyleneglycol + NAD(+) <-> H(+) + NADH(2-) + 3,4-dihydroxymandelaldehyde | intracellular | 1.1.1.1 | adhP or MetaCyc_GHPW_536_MONOMER or MetaCyc_GHPW_1015_MONOMER or MetaCyc_GHPW_1052_MONOMER | -
3,4-Dihydroxymandelaldehyde:NAD+ oxidoreductase | H(+) + H(+) + NADH(2-) + 3,4-dihydroxymandelate <-> 3,4-dihydroxymandelaldehyde + H2O + NAD(+) | intracellular | 1.2.1.3, 1.2.1.5 | MetaCyc_GHPW_1476_MONOMER | -
3,4-Dihydroxyphenylacetaldehyde:NAD+ oxidoreductase | 2 H(+) + NADH(2-) + (3,4-dihydroxyphenyl)acetate <-> 3,4-dihydroxyphenylacetaldehyde + H2O + NAD(+) | intracellular | 1.2.1.29, 1.2.1.3, 1.2.1.5 | MetaCyc_GHPW_1476_MONOMER | -
3-Methoxy-4-hydroxyphenylglycolaldehyde:NAD+ oxidoreductase | 2 H(+) + NADH(2-) + vanillylmandelate <-> 3-methoxy-4-hydroxyphenylglycolaldehyde + H2O + NAD(+) | intracellular | 1.2.1.3, 1.2.1.5 | MetaCyc_GHPW_1476_MONOMER | -
4-Hydroxyphenylethanol:NAD+ oxidoreductase | H(+) + NADH(2-) + (4-hydroxyphenyl)acetaldehyde <-> 2-(4-hydroxyphenyl)ethanol + NAD(+) | intracellular | 1.1.1.1, 1.1.1.90 | MetaCyc_GHPW_536_MONOMER or MetaCyc_GHPW_1015_MONOMER or MetaCyc_GHPW_1052_MONOMER | -
L-tyrosine:2-oxoglutarate aminotransferase | 2-oxoglutarate + L-tyrosine zwitterion <-> 3-(4-hydroxyphenyl)pyruvate + L-glutamate | intracellular | 2.6.1.1, 2.6.1.5, 2.6.1.57, 2.6.1.9 | HMPREF0733_RS02960 | -
L-Tyrosine:oxygen oxidoreductase (deaminating) | H(+) + H2O + dioxygen + L-tyrosine zwitterion <-> H(+) + NH4(+) + 3-(4-hydroxyphenyl)pyruvate + hydrogen peroxide | intracellular | 1.4.3.2 | HMPREF0733_RS02960 | -
L-tyrosine:pyruvate aminotransferase | pyruvate + L-tyrosine zwitterion <-> 3-(4-hydroxyphenyl)pyruvate + L-alanine zwitterion | intracellular | 2.6.1.58 | HMPREF0733_RS02960 | -
R03943 | H(+) + S-adenosyl-L-homocysteine + Hordenine <-> S-adenosyl-L-methionine + N-methyltyraminium | intracellular | 2.1.1.- | HMPREF0733_RS09130 | -
4-fumarylacetoacetate fumarylhydrolase | H2O + 4-fumarylacetoacetate(2-) <-> H(+) + acetoacetate + fumarate(2-) | intracellular | 3.7.1.2 | MetaCyc_GHPW_2094_MONOMER or MetaCyc_GHPW_2247_MONOMER | -

Subsystem: Tyrosine metabolism